Pathway: Nitrotoluene degradation - Burkholderia multivorans DDS 15A-1
KEGG pathway bmk00633
Organism: Burkholderia multivorans DDS 15A-1 (Prokaryotes > Bacteria > Betaproteobacteria > Burkholderia)
The steps and any description are KEGG's general ones. This genome's genes are matched to them by orthology.
Class: Metabolism > Xenobiotics biodegradation and metabolism

Reactions:
- Trinitrotoluene => 4-Hydroxylamino-2,6-dinitrotoluene. Trinitrotoluene + 2 NADPH + 2 H+ <=> 4-Hydroxylamino-2,6-dinitrotoluene + 2 NADP+ + H2O (R08014, EC 1.-.-.-). Catalysed by N-ethylmaleimide reductase: DM80_6024, DM80_4730.
- Trinitrotoluene => 4-Hydroxylamino-2,6-dinitrotoluene. Trinitrotoluene + 2 NADH + 2 H+ <=> 4-Hydroxylamino-2,6-dinitrotoluene + 2 NAD+ + H2O (R08017, EC 1.-.-.-). Catalysed by N-ethylmaleimide reductase: DM80_6024, DM80_4730.
- Trinitrotoluene => 2-Hydroxylamino-4,6-dinitrotoluene. Trinitrotoluene + 2 NADH + 2 H+ <=> 2-Hydroxylamino-4,6-dinitrotoluene + 2 NAD+ + H2O (R08042, EC 1.-.-.-). Catalysed by N-ethylmaleimide reductase: DM80_6024, DM80_4730.
- 2,4-Dinitrotoluene => 4-Methyl-5-nitrocatechol. 2,4-Dinitrotoluene + NADH + Oxygen + H+ <=> 4-Methyl-5-nitrocatechol + NAD+ + Nitrite (R09233, EC 1.14.12.24). Catalysed by naphthalene 1,2-dioxygenase ferredoxin component: ndoA (DM80_1442); naphthalene 1,2-dioxygenase subunit alpha: ndoB (DM80_1443); naphthalene 1,2-dioxygenase subunit beta: ndoC (DM80_1444); naphthalene 1,2-dioxygenase ferredoxin reductase component: ndoR (DM80_1434), ndoR (DM80_1439).
